Pathway: Degradation of aromatic compounds - Pseudocitrobacter corydidari
KEGG pathway psgc01220
Organism: Pseudocitrobacter corydidari (Prokaryotes > Bacteria > Enterobacteria > Pseudocitrobacter)
Derived from the reference map by orthology, which does not show that the pathway is active here.
Class: Pathway map

Trans-cinnamate degradation, trans-cinnamate => acetyl-CoA (module M00545, complete in this genome)
(1) trans-Cinnamate => cis-3-(3-Carboxyethenyl)-3,5-cyclohexadiene-1,2-diol. trans-Cinnamate + Oxygen + NADH + H+ <=> cis-3-(3-Carboxyethenyl)-3,5-cyclohexadiene-1,2-diol + NAD+ (R06783, EC 1.14.12.19). Catalysed by 3-phenylpropionate/trans-cinnamate dioxygenase ferredoxin reductase component: hcaD (G163CM_01170), cmtAa (G163CM_43880); 3-phenylpropionate/trans-cinnamate dioxygenase subunit alpha: hcaE (G163CM_01210); 3-phenylpropionate/trans-cinnamate dioxygenase subunit beta: hcaF (G163CM_01200); 3-phenylpropionate/trans-cinnamate dioxygenase ferredoxin component: hcaC (G163CM_01190).
(2) cis-3-(3-Carboxyethenyl)-3,5-cyclohexadiene-1,2-diol => trans-2,3-Dihydroxycinnamate. cis-3-(3-Carboxyethenyl)-3,5-cyclohexadiene-1,2-diol + NAD+ <=> trans-2,3-Dihydroxycinnamate + NADH + H+ (R06785, EC 1.3.1.87). Catalysed by 2,3-dihydroxy-2,3-dihydrophenylpropionate dehydrogenase: hcaB (G163CM_01180).
(3) From the substrate of step 1: trans-Cinnamate => trans-3-Hydroxycinnamate. Reaction R06781. No gene is listed for this step.
(4) trans-3-Hydroxycinnamate => trans-2,3-Dihydroxycinnamate. trans-3-Hydroxycinnamate + Oxygen + NADH + H+ <=> trans-2,3-Dihydroxycinnamate + H2O + NAD+ (R06787, EC 1.14.13.127). Catalysed by 3-(3-hydroxy-phenyl)propionate hydroxylase: mhpA (G163CM_10040).
(5) trans-2,3-Dihydroxycinnamate => 2-Hydroxy-6-ketononatrienedioate. trans-2,3-Dihydroxycinnamate + Oxygen <=> 2-Hydroxy-6-ketononatrienedioate (R06788, EC 1.13.11.16). Catalysed by 2,3-dihydroxyphenylpropionate 1,2-dioxygenase: mhpB (G163CM_10050).
(6) 2-Hydroxy-6-ketononatrienedioate => 2-Hydroxy-2,4-pentadienoate. 2-Hydroxy-6-ketononatrienedioate + H2O <=> 2-Hydroxy-2,4-pentadienoate + Fumarate (R06789, EC 3.7.1.14). Catalysed by 2-hydroxy-6-oxonona-2,4-dienedioate hydrolase: mhpC (G163CM_10060).
(7) 2-Hydroxy-2,4-pentadienoate => 4-Hydroxy-2-oxopentanoate. 2-Hydroxy-2,4-pentadienoate + H2O <=> 4-Hydroxy-2-oxopentanoate (R02601, EC 4.2.1.80). Catalysed by 2-keto-4-pentenoate hydratase: mhpD (G163CM_10070).
(8) 4-Hydroxy-2-oxopentanoate => Acetaldehyde. Acetaldehyde + Pyruvate <=> 4-Hydroxy-2-oxopentanoate (R00750, EC 4.1.3.39). Catalysed by 4-hydroxy 2-oxovalerate aldolase: mhpE_1 (G163CM_06430), mhpE_2 (G163CM_10090).
(9) Acetaldehyde => Acetyl-CoA. Acetaldehyde + CoA + NAD+ <=> Acetyl-CoA + NADH + H+ (R00228, EC 1.2.1.10). Catalysed by acetaldehyde dehydrogenase / alcohol dehydrogenase: adhE (G163CM_09460); acetaldehyde dehydrogenase: mhpF (G163CM_10080).

Benzoate degradation, benzoate => catechol / methylbenzoate => methylcatechol (module M00551, complete in this genome)
(1) Benzoate => (1R,6S)-1,6-Dihydroxycyclohexa-2,4-diene-1-carboxylate. Benzoate + NADH + H+ + Oxygen <=> (1R,6S)-1,6-Dihydroxycyclohexa-2,4-diene-1-carboxylate + NAD+ (R05621, EC 1.14.12.10). Catalysed by benzoate/toluate 1,2-dioxygenase subunit alpha: cbdA (G163CM_11620); benzoate/toluate 1,2-dioxygenase subunit beta: cbdB (G163CM_11630); benzoate/toluate 1,2-dioxygenase reductase component: benC (G163CM_11640).
(2) (1R,6S)-1,6-Dihydroxycyclohexa-2,4-diene-1-carboxylate => Catechol. (1R,6S)-1,6-Dihydroxycyclohexa-2,4-diene-1-carboxylate + NAD+ <=> Catechol + NADH + CO2 + H+ (R00813, EC 1.3.1.25). Catalysed by dihydroxycyclohexadiene carboxylate dehydrogenase: lvr (G163CM_11650).
(3) New starting compound: Toluate => cis-1,2-Dihydroxy-4-methylcyclohexa-3,5-diene-1-carboxylate. Toluate + Oxygen + NADH + H+ <=> cis-1,2-Dihydroxy-4-methylcyclohexa-3,5-diene-1-carboxylate + NAD+ (R05290, EC 1.14.12.-). Catalysed by benzoate/toluate 1,2-dioxygenase subunit alpha: cbdA; benzoate/toluate 1,2-dioxygenase subunit beta: cbdB; benzoate/toluate 1,2-dioxygenase reductase component: benC.
(4) cis-1,2-Dihydroxy-4-methylcyclohexa-3,5-diene-1-carboxylate => 4-Methylcatechol. cis-1,2-Dihydroxy-4-methylcyclohexa-3,5-diene-1-carboxylate + NAD+ <=> 4-Methylcatechol + CO2 + NADH + H+ (R05292, EC 1.3.1.67). Catalysed by dihydroxycyclohexadiene carboxylate dehydrogenase: lvr.
(5) New starting compound: o-Toluate => 1,2-Dihydroxy-6-methylcyclohexa-3,5-dienecarboxylate. o-Toluate + Oxygen + NADH + H+ <=> 1,2-Dihydroxy-6-methylcyclohexa-3,5-dienecarboxylate + NAD+ (R05428, EC 1.14.12.-). Catalysed by benzoate/toluate 1,2-dioxygenase subunit alpha: cbdA; benzoate/toluate 1,2-dioxygenase subunit beta: cbdB; benzoate/toluate 1,2-dioxygenase reductase component: benC.
(6) 1,2-Dihydroxy-6-methylcyclohexa-3,5-dienecarboxylate => 2,3-Dihydroxytoluene. 1,2-Dihydroxy-6-methylcyclohexa-3,5-dienecarboxylate + NAD+ <=> 2,3-Dihydroxytoluene + NADH + CO2 + H+ (R05314, EC 1.3.1.68). Catalysed by dihydroxycyclohexadiene carboxylate dehydrogenase: lvr.
(7) New starting compound: m-Methylbenzoate => 1,6-Dihydroxy-5-methylcyclohexa-2,4-dienecarboxylate. m-Methylbenzoate + NADH + Oxygen + H+ <=> 1,6-Dihydroxy-5-methylcyclohexa-2,4-dienecarboxylate + NAD+ (R05665, EC 1.14.12.-). Catalysed by benzoate/toluate 1,2-dioxygenase subunit alpha: cbdA; benzoate/toluate 1,2-dioxygenase subunit beta: cbdB; benzoate/toluate 1,2-dioxygenase reductase component: benC.
(8) 1,6-Dihydroxy-5-methylcyclohexa-2,4-dienecarboxylate => 2,3-Dihydroxytoluene. 1,6-Dihydroxy-5-methylcyclohexa-2,4-dienecarboxylate + NAD+ <=> 2,3-Dihydroxytoluene + CO2 + NADH + H+ (R05309, EC 1.3.1.-). Catalysed by dihydroxycyclohexadiene carboxylate dehydrogenase: lvr.

Homoprotocatechuate degradation, homoprotocatechuate => 2-oxohept-3-enedioate (module M00533, complete in this genome)
(1) 3,4-Dihydroxyphenylacetate => 2-Hydroxy-5-carboxymethylmuconate semialdehyde. 3,4-Dihydroxyphenylacetate + Oxygen <=> 2-Hydroxy-5-carboxymethylmuconate semialdehyde (R03303, EC 1.13.11.15). Catalysed by 3,4-dihydroxyphenylacetate 2,3-dioxygenase: hpcB (G163CM_29760).
(2) 2-Hydroxy-5-carboxymethylmuconate semialdehyde => 5-Carboxymethyl-2-hydroxymuconate. 2-Hydroxy-5-carboxymethylmuconate semialdehyde + NAD+ + H2O <=> 5-Carboxymethyl-2-hydroxymuconate + NADH + H+ (R04418, EC 1.2.1.60). Catalysed by 5-carboxymethyl-2-hydroxymuconic-semialdehyde dehydrogenase: betB_2 (G163CM_29750).
(3) 5-Carboxymethyl-2-hydroxymuconate <=> 5-Carboxy-2-oxohept-3-enedioate (R04379, EC 5.3.3.10). Catalysed by 5-carboxymethyl-2-hydroxymuconate isomerase: hpcD (G163CM_29770).
(4) 5-Carboxy-2-oxohept-3-enedioate => 2-Hydroxyhepta-2,4-dienedioate. 5-Carboxy-2-oxohept-3-enedioate <=> 2-Hydroxyhepta-2,4-dienedioate + CO2 (R04380, EC 4.1.1.68). Catalysed by 5-oxopent-3-ene-1,2,5-tricarboxylate decarboxylase / 2-hydroxyhepta-2,4-diene-1,7-dioate isomerase: hpcE (G163CM_29740).
(5) 2-Hydroxyhepta-2,4-dienedioate => 2-Oxohept-3-enedioate. 2-Oxohept-3-enedioate <=> 2-Hydroxyhepta-2,4-dienedioate (R04134, EC 5.3.3.-). Catalysed by 5-oxopent-3-ene-1,2,5-tricarboxylate decarboxylase / 2-hydroxyhepta-2,4-diene-1,7-dioate isomerase: hpcE.

Catechol ortho-cleavage, catechol => 3-oxoadipate (module M00568, complete in this genome)
(1) Catechol => cis,cis-Muconate. Catechol + Oxygen <=> cis,cis-Muconate (R00817, EC 1.13.11.1). Catalysed by catechol 1,2-dioxygenase: catA_1 (G163CM_02960), catA_2 (G163CM_11610).
(2) cis,cis-Muconate <=> (S)-5-Oxo-2,5-dihydrofuran-2-acetate (R06989, EC 5.5.1.1). Catalysed by muconate cycloisomerase: catB (G163CM_11590).
(3) (S)-5-Oxo-2,5-dihydrofuran-2-acetate <=> 2-Oxo-2,3-dihydrofuran-5-acetate (R06990, EC 5.3.3.4). Catalysed by muconolactone D-isomerase: catC (G163CM_11600).
(4) 2-Oxo-2,3-dihydrofuran-5-acetate => 3-Oxoadipate. 2-Oxo-2,3-dihydrofuran-5-acetate + H2O <=> 3-Oxoadipate (R02991, EC 3.1.1.24). Catalysed by 3-oxoadipate enol-lactonase: catD (G163CM_11150).

Further reactions
- 2-Hydroxymuconate <=> gamma-Oxalocrotonate (R03966, EC 5.3.2.6). Catalysed by 4-oxalocrotonate tautomerase: pptA (G163CM_11470), G163CM_17880.
- 2-Hydroxy-5-methyl-cis,cis-muconate <=> 2-Oxo-5-methyl-cis-muconate (R05389, EC 5.3.2.6). Catalysed by 4-oxalocrotonate tautomerase: pptA, G163CM_17880.
- p-Tolualdehyde => Toluate. p-Tolualdehyde + NADP+ + H2O <=> Toluate + NADPH + H+ (R05289, EC 1.2.1.28). Catalysed by benzaldehyde dehydrogenase (NAD): vdh (G163CM_11220).
- 2-Methylbenzaldehyde => o-Toluate. 2-Methylbenzaldehyde + NADP+ + H2O <=> o-Toluate + NADPH + H+ (R05663, EC 1.2.1.28). Catalysed by benzaldehyde dehydrogenase (NAD): vdh.
- 3-Methylbenzaldehyde => m-Methylbenzoate. 3-Methylbenzaldehyde + NADP+ + H2O <=> m-Methylbenzoate + NADPH + H+ (R05664, EC 1.2.1.28). Catalysed by benzaldehyde dehydrogenase (NAD): vdh.
- Benzaldehyde => Benzoate. Benzaldehyde + NAD+ + H2O <=> Benzoate + NADH + H+ (R01419, EC 1.2.1.28). Catalysed by benzaldehyde dehydrogenase (NAD): vdh.
- Succinate + 2-Hydroxy-2,4-pentadienoate => 2-Hydroxy-6-oxonona-2,4-diene-1,9-dioate. 2-Hydroxy-2,4-pentadienoate + Succinate <=> 2-Hydroxy-6-oxonona-2,4-diene-1,9-dioate + H2O (R02603, EC 3.7.1.14). Catalysed by 2-hydroxy-6-oxonona-2,4-dienedioate hydrolase: mhpC.
- 4-Methylcatechol => 3-Methyl-cis,cis-hexadienedioate. 4-Methylcatechol + Oxygen <=> 3-Methyl-cis,cis-hexadienedioate (R05299, EC 1.13.11.1). Catalysed by catechol 1,2-dioxygenase: catA_1, catA_2.
- 3-Methyl-cis,cis-hexadienedioate <=> 3-Methylmuconolactone (R09229, EC 5.5.1.1). Catalysed by muconate cycloisomerase: catB.
- Toluate => cis-1,2-Dihydroxy-4-methylcyclohexa-3,5-diene-1-carboxylate. Toluate + Oxygen + NADPH + H+ <=> cis-1,2-Dihydroxy-4-methylcyclohexa-3,5-diene-1-carboxylate + NADP+ (R05291, EC 1.14.12.-). Catalysed by benzoate/toluate 1,2-dioxygenase subunit alpha: cbdA; benzoate/toluate 1,2-dioxygenase subunit beta: cbdB; benzoate/toluate 1,2-dioxygenase reductase component: benC.
- cis-1,2-Dihydroxy-4-methylcyclohexa-3,5-diene-1-carboxylate => 4-Methylcatechol. cis-1,2-Dihydroxy-4-methylcyclohexa-3,5-diene-1-carboxylate + NADP+ <=> 4-Methylcatechol + CO2 + NADPH + H+ (R05293, EC 1.3.1.67). Catalysed by dihydroxycyclohexadiene carboxylate dehydrogenase: lvr.
- 3,4-Dihydroxybenzoate => 3-Carboxy-cis,cis-muconate. 3,4-Dihydroxybenzoate + Oxygen <=> 3-Carboxy-cis,cis-muconate (R01631, EC 1.13.11.3). Catalysed by protocatechuate 3,4-dioxygenase, alpha subunit: pcaG (G163CM_13510); protocatechuate 3,4-dioxygenase, beta subunit: pcaH (G163CM_13500).
- 3-Carboxy-cis,cis-muconate => 2-Carboxy-2,5-dihydro-5-oxofuran-2-acetate. 2-Carboxy-2,5-dihydro-5-oxofuran-2-acetate <=> 3-Carboxy-cis,cis-muconate (R03307, EC 5.5.1.2). Catalysed by 3-carboxy-cis,cis-muconate cycloisomerase: purB_1 (G163CM_02410), pcaB (G163CM_11140).
- 2-Carboxy-2,5-dihydro-5-oxofuran-2-acetate => 2-Oxo-2,3-dihydrofuran-5-acetate. 2-Carboxy-2,5-dihydro-5-oxofuran-2-acetate <=> 2-Oxo-2,3-dihydrofuran-5-acetate + CO2 (R03470, EC 4.1.1.44). Catalysed by 4-carboxymuconolactone decarboxylase: G163CM_11160, G163CM_34800.
- 4-Hydroxybenzoate => 3,4-Dihydroxybenzoate. 4-Hydroxybenzoate + Oxygen + NADPH + H+ <=> 3,4-Dihydroxybenzoate + NADP+ + H2O (R01298, EC 1.14.13.2). Catalysed by p-hydroxybenzoate 3-monooxygenase: pobA (G163CM_29600).
- Benzoate => (1R,6S)-1,6-Dihydroxycyclohexa-2,4-diene-1-carboxylate. Benzoate + NADPH + H+ + Oxygen <=> (1R,6S)-1,6-Dihydroxycyclohexa-2,4-diene-1-carboxylate + NADP+ (R05622, EC 1.14.12.10). Catalysed by benzoate/toluate 1,2-dioxygenase subunit alpha: cbdA; benzoate/toluate 1,2-dioxygenase subunit beta: cbdB; benzoate/toluate 1,2-dioxygenase reductase component: benC.
- 3-Hydroxybenzaldehyde => 3-Hydroxybenzoate. 3-Hydroxybenzaldehyde + NAD+ + H2O <=> 3-Hydroxybenzoate + NADH + H+ (R07667, EC 1.2.1.28). Catalysed by benzaldehyde dehydrogenase (NAD): vdh.
- Phenol => 4-Hydroxybenzoate. 4-Hydroxybenzoate <=> Phenol + CO2 (R01238, EC 4.1.1.61). Catalysed by vanillate/4-hydroxybenzoate decarboxylase subunit C: edcC (G163CM_45880); flavin prenyltransferase: ubiX_1 (G163CM_03430), ubiX_2 (G163CM_44480), ecdB (G163CM_45870); vanillate/4-hydroxybenzoate decarboxylase subunit D: vdcD (G163CM_45890).
- 4-Hydroxyphenylacetate => 3,4-Dihydroxyphenylacetate. 4-Hydroxyphenylacetate + Oxygen + NADH + H+ <=> 3,4-Dihydroxyphenylacetate + NAD+ + H2O (R02698, EC 1.14.14.9). Catalysed by 4-hydroxyphenylacetate 3-monooxygenase: hpaB (G163CM_29820); flavin reductase (NADH): hpaC (G163CM_29830).
- 3-(3-Hydroxyphenyl)propanoic acid => 3-(2,3-Dihydroxyphenyl)propanoate. 3-(3-Hydroxyphenyl)propanoic acid + Oxygen + NADH + H+ <=> 3-(2,3-Dihydroxyphenyl)propanoate + H2O + NAD+ (R06786, EC 1.14.13.127). Catalysed by 3-(3-hydroxy-phenyl)propionate hydroxylase: mhpA.
- 3-(2,3-Dihydroxyphenyl)propanoate => 2-Hydroxy-6-oxonona-2,4-diene-1,9-dioate. 3-(2,3-Dihydroxyphenyl)propanoate + Oxygen <=> 2-Hydroxy-6-oxonona-2,4-diene-1,9-dioate (R04376, EC 1.13.11.16). Catalysed by 2,3-dihydroxyphenylpropionate 1,2-dioxygenase: mhpB.
- Phenylpropanoate => cis-3-(Carboxy-ethyl)-3,5-cyclo-hexadiene-1,2-diol. Phenylpropanoate + Oxygen + NADH + H+ <=> cis-3-(Carboxy-ethyl)-3,5-cyclo-hexadiene-1,2-diol + NAD+ (R06782, EC 1.14.12.19). Catalysed by 3-phenylpropionate/trans-cinnamate dioxygenase ferredoxin reductase component: hcaD, cmtAa; 3-phenylpropionate/trans-cinnamate dioxygenase subunit alpha: hcaE; 3-phenylpropionate/trans-cinnamate dioxygenase subunit beta: hcaF; 3-phenylpropionate/trans-cinnamate dioxygenase ferredoxin component: hcaC.
- cis-3-(Carboxy-ethyl)-3,5-cyclo-hexadiene-1,2-diol => 3-(2,3-Dihydroxyphenyl)propanoate. cis-3-(Carboxy-ethyl)-3,5-cyclo-hexadiene-1,2-diol + NAD+ <=> 3-(2,3-Dihydroxyphenyl)propanoate + NADH + H+ (R06784, EC 1.3.1.87). Catalysed by 2,3-dihydroxy-2,3-dihydrophenylpropionate dehydrogenase: hcaB.
- 1-Hydroxymethylnaphthalene => 1-Naphthaldehyde. 1-Hydroxymethylnaphthalene + NAD+ <=> 1-Naphthaldehyde + NADH + H+ (R06917, EC 1.1.1.1). Catalysed by S-(hydroxymethyl)glutathione dehydrogenase / alcohol dehydrogenase: frmA (G163CM_13550); acetaldehyde dehydrogenase / alcohol dehydrogenase: adhE; alcohol dehydrogenase, propanol-preferring: adhP (G163CM_11740); alcohol dehydrogenase: adhB_1 (G163CM_36430), adhB_2 (G163CM_37400).
- (2-Naphthyl)methanol => 2-Naphthaldehyde. (2-Naphthyl)methanol + NAD+ <=> 2-Naphthaldehyde + NADH + H+ (R06927, EC 1.1.1.1). Catalysed by S-(hydroxymethyl)glutathione dehydrogenase / alcohol dehydrogenase: frmA; acetaldehyde dehydrogenase / alcohol dehydrogenase: adhE; alcohol dehydrogenase, propanol-preferring: adhP; alcohol dehydrogenase: adhB_1, adhB_2.
- 2-Fluorobenzoate => 6-Fluorocyclohexadiene-cis,cis-1,2-diol-1-carboxylate. 2-Fluorobenzoate + NADH + H+ + Oxygen <=> 6-Fluorocyclohexadiene-cis,cis-1,2-diol-1-carboxylate + NAD+ (R08101, EC 1.14.12.10). Catalysed by benzoate/toluate 1,2-dioxygenase subunit alpha: cbdA; benzoate/toluate 1,2-dioxygenase subunit beta: cbdB; benzoate/toluate 1,2-dioxygenase reductase component: benC.
- 3-Fluorobenzoate => 5-Fluorocyclohexadiene-cis,cis-1,2-diol-1-carboxylate. 3-Fluorobenzoate + NADH + H+ + Oxygen <=> 5-Fluorocyclohexadiene-cis,cis-1,2-diol-1-carboxylate + NAD+ (R08109, EC 1.14.12.10). Catalysed by benzoate/toluate 1,2-dioxygenase subunit alpha: cbdA; benzoate/toluate 1,2-dioxygenase subunit beta: cbdB; benzoate/toluate 1,2-dioxygenase reductase component: benC.
- 5-Fluorocyclohexadiene-cis,cis-1,2-diol-1-carboxylate => 4-Fluorocatechol. 5-Fluorocyclohexadiene-cis,cis-1,2-diol-1-carboxylate + NAD+ <=> 4-Fluorocatechol + NADH + CO2 + H+ (R08112, EC 1.3.1.25). Catalysed by dihydroxycyclohexadiene carboxylate dehydrogenase: lvr.
- 4-Fluorobenzoate => 4-Fluorocyclohexadiene-cis,cis-1,2-diol-1-carboxylate. 4-Fluorobenzoate + NADH + H+ + Oxygen <=> 4-Fluorocyclohexadiene-cis,cis-1,2-diol-1-carboxylate + NAD+ (R08110, EC 1.14.12.10). Catalysed by benzoate/toluate 1,2-dioxygenase subunit alpha: cbdA; benzoate/toluate 1,2-dioxygenase subunit beta: cbdB; benzoate/toluate 1,2-dioxygenase reductase component: benC.
- 4-Fluorocyclohexadiene-cis,cis-1,2-diol-1-carboxylate => 4-Fluorocatechol. 4-Fluorocyclohexadiene-cis,cis-1,2-diol-1-carboxylate + NAD+ <=> 4-Fluorocatechol + NADH + CO2 + H+ (R08113, EC 1.3.1.25). Catalysed by dihydroxycyclohexadiene carboxylate dehydrogenase: lvr.

Modules complete in this genome
- Homoprotocatechuate degradation, homoprotocatechuate => 2-oxohept-3-enedioate (M00533)
- Trans-cinnamate degradation, trans-cinnamate => acetyl-CoA (M00545)
- Benzoate degradation, benzoate => catechol / methylbenzoate => methylcatechol (M00551)
- Catechol ortho-cleavage, catechol => 3-oxoadipate (M00568)
